One subsystem of Clostridium_ramosum (ChildrenGutMicrobialGEMs), a genome-scale metabolic model of an organism that the file does not name: 7 reactions.

reaction | equation | compartment | EC | gene rule | PMID
ATP:pyridoxal 5'-phosphotransferase | ATP + Pyridoxal ⇌ ADP + Pyridoxal phosphate | cytosol | 2.7.1.35 | - | -
ATP:pyridoxal 5'-phosphotransferase | ATP + PM ⇌ ADP + Pyridoxamine phosphate | cytosol | 2.7.1.35 | - | -
ATP:pyridoxal 5'-phosphotransferase | ATP + Pyridoxol ⇌ ADP + Pyridoxine phosphate | cytosol | 2.7.1.- | - | -
O-Phospho-4-hydroxy-L-threonine phospho-lyase (adding water) | H2O + 4-(Phosphonooxy)-threonine → H+ + Phosphate + 4-Hydroxy-L-threonine | cytosol | 4.2.3.1 | - | -
D-erythrose 4-phosphate:NAD+ oxidoreductase | H2O + NAD + D-Erythrose4-phosphate → 2 H+ + NADH + 4-Phosphoerythronate | cytosol | 1.2.1.72 | - | -
O-Phospho-4-hydroxy-L-threonine:2-oxoglutarate aminotransferase | 2-Oxoglutarate + 4-(Phosphonooxy)-threonine ⇌ L-Glutamate + 2-Oxo-3-hydroxy-4-phosphobutanoate | cytosol | 2.6.1.52 | - | -
rxn05116 | H+ + 2-Amino-3-oxo-4-phosphonooxybutyrate → CO2 + 3-Amino-2-oxopropyl phosphate | cytosol | - | unknown gene | -

Subsystem: Vitamin B6 metabolism